Organism: Saccharomyces cerevisiae S288C
Source: YMDB

Proteins:
Probable 1-acyl-sn-glycerol-3-phosphate acyltransferase (SLC1, YDL052C, P33333); Glycerol-3-phosphate O-acyltransferase 1 (GPT1, YBL011W, P32784); Glycerol-3-phosphate O-acyltransferase 2 (GPT2, YKR067W, P36148); Lysophospholipid acyltransferase (ALE1, YOR175C, Q08548); CDP-diacylglycerol--glycerol-3-phosphate 3-phosphatidyltransferase (PGS1, YCL004W, P25578); Phosphatidate cytidylyltransferase (CDS1, YBR029C, P38221); Cardiolipin synthase (CRD1, YDL142C, Q07560); Lipase 5 (TGL5, YOR081C, Q12043); Lipase 4 (TGL4, YKR089C, P36165); Phosphatidylglycerophosphatase GEP4, mitochondrial (GEP4, YHR100C, P38812); Taz1p (N1NWI7); Cld1p (N1P9W4); Mitochondrial distribution and morphology protein 35 (MDM35, YKL053C-A, O60200); Mitochondrial distribution and morphology protein 10 (MDM10, YAL010C, P18409); Maintenance of mitochondrial morphology protein 1 (MMM1, YLL006W, P41800); Mitochondrial distribution and morphology protein 34 (MDM34, YGL219C, P53083); Phosphatidate cytidylyltransferase, mitochondrial (TAM41, YGR046W, P53230); Protein UPS1, mitochondrial (UPS1, YLR193C, Q05776); Lysophosphatidic acid:oleoyl-CoA acyltransferase 1 (LOA1, YPR139C, Q06508); Mitochondrial distribution and morphology protein 12 (MDM12, YOL009C, Q92328)

Metabolites:
Coenzyme A; Glycerol 3-phosphate; Pyrophosphate; LPA(16:0/0:0); Cytidine triphosphate; Palmityl-CoA; Dihydroxyacetone phosphate; Cytidine monophosphate; NADPH; NADP; hexadec-2-enoyl-CoA; palmitoyl-CoA; hydron; water; phosphate; PA(16:0/16:1(9Z)); CL(15:1(9Z)/15:1(9Z)/18:0/22:0); 1-MLCL(0:0/16:0/16:0/16:0); 2-MLCL(16:0/16:0/16:0/0:0); CDP-DG(15:1(9Z)/15:1(9Z)); CDP-DG(18:0/22:0); PA(15:1(9Z)/15:1(9Z)); PGP(15:1(9Z)/15:1(9Z)); PG(15:1(9Z)/15:1(9Z)); Glycerone phosphate

Reactions of these enzymes among the pathway's metabolites:
1. PA(15:1(9Z)/15:1(9Z)) + Hydrogen Ion + Cytidine triphosphate => Pyrophosphate + CDP-DG(15:1(9Z)/15:1(9Z)); enzyme: Phosphatidate cytidylyltransferase (CDS1), Phosphatidate cytidylyltransferase, mitochondrial (TAM41)
2. CDP-DG(15:1(9Z)/15:1(9Z)) + Glycerol 3-phosphate => PGP(15:1(9Z)/15:1(9Z)) + Hydrogen Ion + Cytidine monophosphate; enzyme: CDP-diacylglycerol--glycerol-3-phosphate 3-phosphatidyltransferase (PGS1)
3. PGP(15:1(9Z)/15:1(9Z)) + Water => Phosphate + PG(15:1(9Z)/15:1(9Z)); enzyme: Phosphatidylglycerophosphatase GEP4, mitochondrial (GEP4)
4. PG(15:1(9Z)/15:1(9Z)) + CDP-DG(18:0/22:0) => Cytidine monophosphate + Hydrogen Ion + CL(15:1(9Z)/15:1(9Z)/18:0/22:0); enzyme: Cardiolipin synthase (CRD1)
5. CL(15:1(9Z)/15:1(9Z)/18:0/22:0) => 1-MLCL(0:0/16:0/16:0/16:0); enzyme: Cld1p (N1P9W4)
6. 2-MLCL(16:0/16:0/16:0/0:0) => CL(15:1(9Z)/15:1(9Z)/18:0/22:0); enzyme: Taz1p (N1NWI7)

Pathway: Cardiolipin Biosynthesis CL(15:1(9Z)/15:1(9Z)/18:0/22:0) (PW012281)